A KEGG organism pathway
Organism: Serpentinimonas maccroryi (Prokaryotes > Bacteria > Betaproteobacteria > Serpentinimonas) (part 2 of 2)
The steps and any description are KEGG's general ones. This genome's genes are matched to them by orthology.

## Further reactions
  Oxaloacetate <=> Phosphoenolpyruvate. ITP + Oxaloacetate <=> IDP + Phosphoenolpyruvate + CO2 (R00726, EC 4.1.1.32). Catalysed by phosphoenolpyruvate carboxykinase (GTP): pckA.
  L-Glutamate <=> L-Glutamine. 2 L-Glutamate + NADP+ <=> L-Glutamine + 2-Oxoglutarate + NADPH + H+ (R00114, EC 1.4.1.13). Catalysed by glutamate synthase (NADPH) large chain: gltB; glutamate synthase (NADPH) small chain: gltD.
  L-Glutamate <=> 2-Oxoglutarate. L-Glutamate + NAD+ + H2O <=> 2-Oxoglutarate + Ammonia + NADH + H+ (R00243, EC 1.4.1.3). Catalysed by glutamate dehydrogenase (NAD(P)+): SMCB_1290.
  2-Oxoglutarate <=> Succinyl-CoA. 2-Oxoglutarate + CoA + NAD+ <=> Succinyl-CoA + CO2 + NADH + H+ (R08549, EC 1.2.1.105). Catalysed by 2-oxoglutarate dehydrogenase E1 component: sucA (SMCB_1107); dihydrolipoyl dehydrogenase: SMCB_0980, SMCB_1105; 2-oxoglutarate dehydrogenase E2 component (dihydrolipoamide succinyltransferase): sucB (SMCB_1106).
  4-Aminobutanoate <=> Succinate semialdehyde. 4-Aminobutanoate + 2-Oxoglutarate <=> Succinate semialdehyde + L-Glutamate (R01648, EC 2.6.1.19). Catalysed by 4-aminobutyrate aminotransferase / (S)-3-amino-2-methylpropionate transaminase / 5-aminovalerate transaminase: SMCB_0777.
  L-Glutamate <=> L-Glutamyl-tRNA(Glu). tRNA(Glu) + L-Glutamate + ATP <=> L-Glutamyl-tRNA(Glu) + Diphosphate + AMP (R05578, EC 6.1.1.17). Catalysed by glutamyl-tRNA synthetase: gltX (SMCB_0527).
  L-Glutamyl-tRNA(Glu) <=> (S)-4-Amino-5-oxopentanoate. L-Glutamyl-tRNA(Glu) + NADPH + H+ <=> (S)-4-Amino-5-oxopentanoate + tRNA(Glu) + NADP+ (R04109, EC 1.2.1.70). Catalysed by glutamyl-tRNA reductase: hemA (SMCB_0360).
  (S)-4-Amino-5-oxopentanoate <=> 5-Aminolevulinate. 5-Aminolevulinate <=> (S)-4-Amino-5-oxopentanoate (R02272, EC 5.4.3.8). Catalysed by glutamate-1-semialdehyde 2,1-aminomutase: hemL (SMCB_1579).
  5-Aminolevulinate <=> Porphobilinogen. 2 5-Aminolevulinate <=> Porphobilinogen + 2 H2O (R00036, EC 4.2.1.24). Catalysed by porphobilinogen synthase: hemB (SMCB_2169).
  Porphobilinogen <=> Hydroxymethylbilane. 4 Porphobilinogen + H2O <=> Hydroxymethylbilane + 4 Ammonia (R00084, EC 2.5.1.61). Catalysed by hydroxymethylbilane synthase: hemC (SMCB_0172).
  Hydroxymethylbilane <=> Uroporphyrinogen III. Hydroxymethylbilane <=> Uroporphyrinogen III + H2O (R03165, EC 4.2.1.75). Catalysed by uroporphyrinogen-III synthase: SMCB_0173.
  Uroporphyrinogen III <=> Precorrin 2. 2 S-Adenosyl-L-methionine + Uroporphyrinogen III <=> 2 S-Adenosyl-L-homocysteine + Precorrin 2 (R03194, EC 2.1.1.107). Catalysed by uroporphyrin-III C-methyltransferase: SMCB_0996; uroporphyrin-III C-methyltransferase: SMCB_0174.
  Isocitrate <=> Glyoxylate. Isocitrate <=> Succinate + Glyoxylate (R00479, EC 4.1.3.1). Catalysed by isocitrate/methylisocitrate lyase: SMCB_1209.
  3-Phospho-D-glycerate <=> 3-Phosphonooxypyruvate. 3-Phospho-D-glycerate + NAD+ <=> 3-Phosphonooxypyruvate + NADH + H+ (R01513, EC 1.1.1.95). Catalysed by D-3-phosphoglycerate dehydrogenase / 2-oxoglutarate reductase: SMCB_1375.
  D-Fructose 6-phosphate <=> D-Fructose 1,6-bisphosphate. Diphosphate + D-Fructose 6-phosphate <=> Orthophosphate + D-Fructose 1,6-bisphosphate (R00764, EC 2.7.1.90). Catalysed by ATP-dependent phosphofructokinase / diphosphate-dependent phosphofructokinase: SMCB_2271.
  D-Ribose 5-phosphate <=> 5-Phospho-alpha-D-ribose 1-diphosphate. ATP + D-Ribose 5-phosphate <=> AMP + 5-Phospho-alpha-D-ribose 1-diphosphate (R01049, EC 2.7.6.1). Catalysed by ribose-phosphate pyrophosphokinase: SMCB_0878.
  D-Lysine <=> 6-Amino-2-oxohexanoate. D-Lysine + 2-Oxo acid <=> 6-Amino-2-oxohexanoate + D-Amino acid (R02851, EC 2.6.1.21). Catalysed by D-alanine transaminase: dat (SMCB_1589).
  L-Serine <=> O-Acetyl-L-serine. L-Serine + Acetyl-CoA <=> O-Acetyl-L-serine + CoA (R00586, EC 2.3.1.30). Catalysed by serine O-acetyltransferase: SMCB_0351.
  L-Serine <=> 5,10-Methylenetetrahydromethanopterin. L-Serine + 5,6,7,8-Tetrahydromethanopterin <=> 5,10-Methylenetetrahydromethanopterin + Glycine + H2O (R09099, EC 2.1.2.1). Catalysed by glycine hydroxymethyltransferase: glyA.
  2-Phospho-D-glycerate <=> 3-Phospho-D-glycerate (R01518, EC 5.4.2.11). Catalysed by 2,3-bisphosphoglycerate-dependent phosphoglycerate mutase: gpmA (SMCB_1231); 2,3-bisphosphoglycerate-dependent phosphoglycerate mutase: SMCB_1725.
  alpha-D-Glucose 6-phosphate <=> beta-D-Fructose 6-phosphate (R02740, EC 5.3.1.9). Catalysed by glucose-6-phosphate isomerase: SMCB_1043.
  3-Fumarylpyruvate <=> Fumarate + Pyruvate. 3-Fumarylpyruvate + H2O <=> Fumarate + Pyruvate (R01085, EC 3.7.1.20). Catalysed by fumarylpyruvate hydrolase: SMCB_2261.
  4-Hydroxybenzoate <=> Phenol. 4-Hydroxybenzoate <=> Phenol + CO2 (R01238, EC 4.1.1.61). Catalysed by flavin prenyltransferase: SMCB_0074.
  3,4-Dihydroxybenzoate <=> 4-Carboxy-2-hydroxymuconate semialdehyde. 3,4-Dihydroxybenzoate + Oxygen <=> 4-Carboxy-2-hydroxymuconate semialdehyde (R01632, EC 1.13.11.8). Catalysed by protocatechuate 4,5-dioxygenase, alpha chain: SMCB_0794, SMCB_0831; protocatechuate 4,5-dioxygenase, beta chain: SMCB_0795, SMCB_0832.
  Formate <=> CO2. Formate + NAD+ <=> H+ + CO2 + NADH (R00519, EC 1.17.1.9). Catalysed by formate dehydrogenase major subunit: SMCB_0100; formate dehydrogenase iron-sulfur subunit: SMCB_0102; formate dehydrogenase subunit delta: SMCB_0099; formate dehydrogenase subunit gamma: SMCB_0103.
  3-Hydroxybenzaldehyde <=> 3-Hydroxybenzoate. 3-Hydroxybenzaldehyde + NAD+ + H2O <=> 3-Hydroxybenzoate + NADH + H+ (R07667, EC 1.2.1.28). Catalysed by benzaldehyde dehydrogenase (NAD): SMCB_2280.
  4-Hydroxybenzaldehyde <=> 4-Hydroxybenzoate. 4-Hydroxybenzaldehyde + NAD+ + H2O <=> 4-Hydroxybenzoate + NADH + H+ (R01293, EC 1.2.1.28). Catalysed by benzaldehyde dehydrogenase (NAD): SMCB_2280.
  D-Gluconic acid <=> 2-Keto-D-gluconic acid. D-Gluconic acid + NADP+ <=> 2-Keto-D-gluconic acid + NADPH + H+ (R01739, EC 1.1.1.215). Catalysed by glyoxylate/hydroxypyruvate/2-ketogluconate reductase: SMCB_0143, SMCB_1100.
  L-Aspartate 4-semialdehyde <=> (2S,4S)-4-Hydroxy-2,3,4,5-tetrahydrodipicolinate. L-Aspartate 4-semialdehyde + Pyruvate <=> (2S,4S)-4-Hydroxy-2,3,4,5-tetrahydrodipicolinate + H2O (R10147, EC 4.3.3.7). Catalysed by 4-hydroxy-tetrahydrodipicolinate synthase: dapA (SMCB_1151).
  2-Hydroxy-5-carboxymethylmuconate semialdehyde <=> 5-Carboxymethyl-2-hydroxymuconate. 2-Hydroxy-5-carboxymethylmuconate semialdehyde + NADP+ + H2O <=> 5-Carboxymethyl-2-hydroxymuconate + NADPH + H+ (R04419, EC 1.1.1.312). Catalysed by 2-hydroxy-4-carboxymuconate semialdehyde hemiacetal dehydrogenase: SMCB_0796.
  Pimeloyl-CoA <=> 6-Carboxyhex-2-enoyl-CoA. Pimeloyl-CoA + NAD+ <=> 6-Carboxyhex-2-enoyl-CoA + NADH + H+ (R05311, EC 1.3.1.62). Catalysed by pimeloyl-CoA dehydrogenase large subunit: SMCB_1744; pimeloyl-CoA dehydrogenase small subunit: SMCB_1745.
  3-Hydroxypimeloyl-CoA <=> 3-Oxopimeloyl-CoA. 3-Hydroxypimeloyl-CoA + NAD+ <=> 3-Oxopimeloyl-CoA + NADH + H+ (R05305, EC 1.1.1.35). Catalysed by 3-hydroxyacyl-CoA dehydrogenase: SMCB_0192, SMCB_1089.
  3-Oxopimeloyl-CoA <=> Glutaryl-CoA. 3-Oxopimeloyl-CoA + CoA <=> Glutaryl-CoA + Acetyl-CoA (R05586, EC 2.3.1.16). Catalysed by acetyl-CoA acyltransferase: SMCB_1088, fadA.
  Ammonia <=> L-Glutamine. ATP + L-Glutamate + Ammonia <=> ADP + Orthophosphate + L-Glutamine (R00253, EC 6.3.1.2). Catalysed by glutamine synthetase: SMCB_0180, SMCB_2224.
  Acrylic acid <=> Acrylamide. Acrylic acid + Ammonia <=> Acrylamide + H2O (R05551, EC 3.5.1.4). Catalysed by amidase: SMCB_0979.
  O-Succinyl-L-homoserine + Hydrogen sulfide <=> L-Homocysteine + Succinate (R01288, EC 2.5.1.-). Catalysed by O-succinylhomoserine sulfhydrylase: SMCB_0526.
  Hydrogen sulfide <=> Polysulfide. n Hydrogen sulfide + n Quinone <=> Polysulfide + n Hydroquinone (R10152, EC 1.8.5.4). Catalysed by sulfide:quinone oxidoreductase: SMCB_1128.
  Methanethiol <=> Dimethyl sulfide. S-Adenosyl-L-methionine + Methanethiol <=> S-Adenosyl-L-homocysteine + Dimethyl sulfide (R11546, EC 2.1.1.334). Catalysed by methanethiol S-methyltransferase: SMCB_1610.
  Parapyruvate <=> Pyruvate. Parapyruvate <=> 2 Pyruvate (R00008, EC 4.1.3.17). Catalysed by 4-hydroxy-4-methyl-2-oxoglutarate aldolase: SMCB_0792.
  D-Glucose 1-phosphate <=> UDP-glucose. UTP + D-Glucose 1-phosphate <=> Diphosphate + UDP-glucose (R00289, EC 2.7.7.9). Catalysed by UTP---glucose-1-phosphate uridylyltransferase: SMCB_0283.
  UDP-glucose <=> UDP-glucuronate. UDP-glucose + H2O + 2 NAD+ <=> UDP-glucuronate + 2 NADH + 2 H+ (R00286, EC 1.1.1.22). Catalysed by UDPglucose 6-dehydrogenase: SMCB_1910.
  4-Carboxy-4-hydroxy-2-oxoadipate <=> Pyruvate + Oxaloacetate. 4-Carboxy-4-hydroxy-2-oxoadipate <=> Oxaloacetate + Pyruvate (R00350, EC 4.1.3.17). Catalysed by 4-hydroxy-4-methyl-2-oxoglutarate aldolase: SMCB_0792.
  O-Phospho-L-serine <=> L-Serine. O-Phospho-L-serine + H2O <=> L-Serine + Orthophosphate (R00582, EC 3.1.3.3). Catalysed by phosphoserine phosphatase: SMCB_0410.
  Ethanol <=> Acetaldehyde. Ethanol + NAD+ <=> Acetaldehyde + NADH + H+ (R00754, EC 1.1.1.1). Catalysed by alcohol dehydrogenase: yiaY (SMCB_1629); alcohol / (R,R)-butanediol / aldehyde dehydrogenase: SMCB_2146.
  D-Fructose 1-phosphate <=> Glycerone phosphate. D-Fructose 1-phosphate <=> Glycerone phosphate + D-Glyceraldehyde (R02568, EC 4.1.2.13). Catalysed by fructose-bisphosphate aldolase, class II: fbaA-2.
  beta-D-Glucose <=> beta-D-Glucose 6-phosphate. ATP + beta-D-Glucose <=> ADP + beta-D-Glucose 6-phosphate (R01600, EC 2.7.1.2). Catalysed by glucokinase: SMCB_1024.
  alpha-D-Glucose <=> alpha-D-Glucose 6-phosphate. ATP + alpha-D-Glucose <=> ADP + alpha-D-Glucose 6-phosphate (R01786, EC 2.7.1.2). Catalysed by glucokinase: SMCB_1024.
  Butanoyl-CoA <=> Crotonoyl-CoA. Butanoyl-CoA + FAD <=> FADH2 + Crotonoyl-CoA (R01175, EC 1.3.8.1). Catalysed by butyryl-CoA dehydrogenase: SMCB_1783.
  Pyridoxamine <=> Pyridoxal. Pyridoxamine + H2O + Oxygen <=> Pyridoxal + Ammonia + Hydrogen peroxide (R01710, EC 1.4.3.5). Catalysed by pyridoxamine 5'-phosphate oxidase: pdxH (SMCB_1693).
  Pyridoxine <=> Pyridoxal. Pyridoxine + Oxygen <=> Pyridoxal + Hydrogen peroxide (R01711, EC 1.4.3.5). Catalysed by pyridoxamine 5'-phosphate oxidase: pdxH.
  L-Homoserine <=> O-Phospho-L-homoserine. ATP + L-Homoserine <=> ADP + O-Phospho-L-homoserine (R01771, EC 2.7.1.39). Catalysed by homoserine kinase type II: SMCB_0280.
  O-Phospho-L-homoserine <=> L-Threonine. O-Phospho-L-homoserine + H2O <=> L-Threonine + Orthophosphate (R01466, EC 4.2.3.1). Catalysed by threonine synthase: thrC (SMCB_1282).
  L-Homoserine <=> L-Aspartate 4-semialdehyde. L-Homoserine + NAD+ <=> L-Aspartate 4-semialdehyde + NADH + H+ (R01773, EC 1.1.1.3). Catalysed by homoserine dehydrogenase: thrA (SMCB_1283).
  L-Homoserine <=> L-Aspartate 4-semialdehyde. L-Homoserine + NADP+ <=> L-Aspartate 4-semialdehyde + NADPH + H+ (R01775, EC 1.1.1.3). Catalysed by homoserine dehydrogenase: thrA.
  L-Homoserine <=> O-Succinyl-L-homoserine. Succinyl-CoA + L-Homoserine <=> CoA + O-Succinyl-L-homoserine (R01777, EC 2.3.1.46). Catalysed by homoserine O-acetyltransferase/O-succinyltransferase: metX (SMCB_1817).
  N-Succinyl-LL-2,6-diaminoheptanedioate <=> LL-2,6-Diaminoheptanedioate. N-Succinyl-LL-2,6-diaminoheptanedioate + H2O <=> Succinate + LL-2,6-Diaminoheptanedioate (R02734, EC 3.5.1.18). Catalysed by succinyl-diaminopimelate desuccinylase: dapE (SMCB_1428).
  LL-2,6-Diaminoheptanedioate <=> meso-2,6-Diaminoheptanedioate (R02735, EC 5.1.1.7). Catalysed by diaminopimelate epimerase: SMCB_2040.
  meso-2,6-Diaminoheptanedioate <=> L-Lysine. meso-2,6-Diaminoheptanedioate <=> L-Lysine + CO2 (R00451, EC 4.1.1.20). Catalysed by diaminopimelate decarboxylase: SMCB_1890.
  Vanillate <=> 3,4-Dihydroxybenzoate. Vanillate + Oxygen + NADH + H+ <=> 3,4-Dihydroxybenzoate + NAD+ + H2O + Formaldehyde (R05274, EC 1.14.13.82). Catalysed by vanillate monooxygenase: SMCB_0812; vanillate monooxygenase ferredoxin subunit: SMCB_0811.
  3-Hydroxy-3-(4-methylpent-3-en-1-yl)glutaryl-CoA <=> 7-Methyl-3-oxo-6-octenoyl-CoA. 3-Hydroxy-3-(4-methylpent-3-en-1-yl)glutaryl-CoA <=> 7-Methyl-3-oxo-6-octenoyl-CoA + Acetate (R08090, EC 4.1.3.4). Catalysed by hydroxymethylglutaryl-CoA lyase: SMCB_1933.
  7-Methyl-3-oxo-6-octenoyl-CoA <=> 5-Methylhex-4-enoyl-CoA + Acetyl-CoA. 7-Methyl-3-oxo-6-octenoyl-CoA + CoA <=> 5-Methylhex-4-enoyl-CoA + Acetyl-CoA (R08091, EC 2.3.1.16). Catalysed by acetyl-CoA acyltransferase: SMCB_1088, fadA.
  (2E)-5-Methylhexa-2,4-dienoyl-CoA <=> 3-Hydroxy-5-methylhex-4-enoyl-CoA. (2E)-5-Methylhexa-2,4-dienoyl-CoA + H2O <=> 3-Hydroxy-5-methylhex-4-enoyl-CoA (R08093, EC 4.2.1.17). Catalysed by enoyl-CoA hydratase: paaG.
  5-Methyl-3-oxo-4-hexenoyl-CoA <=> 3-Methylcrotonyl-CoA. 5-Methyl-3-oxo-4-hexenoyl-CoA + CoA <=> 3-Methylcrotonyl-CoA + Acetyl-CoA (R08095, EC 2.3.1.16). Catalysed by acetyl-CoA acyltransferase: SMCB_1088, fadA.
  O-Phospho-L-serine <=> 3-Phosphonooxypyruvate. O-Phospho-L-serine + 2-Oxoglutarate <=> 3-Phosphonooxypyruvate + L-Glutamate (R04173, EC 2.6.1.52). Catalysed by phosphoserine aminotransferase: SMCB_0731.
  2,3,4,5-Tetrahydrodipicolinate <=> (2S,4S)-4-Hydroxy-2,3,4,5-tetrahydrodipicolinate. 2,3,4,5-Tetrahydrodipicolinate + NAD+ + H2O <=> (2S,4S)-4-Hydroxy-2,3,4,5-tetrahydrodipicolinate + NADH + H+ (R04198, EC 1.17.1.8). Catalysed by 4-hydroxy-tetrahydrodipicolinate reductase: dapB (SMCB_2299).
  2,3,4,5-Tetrahydrodipicolinate <=> (2S,4S)-4-Hydroxy-2,3,4,5-tetrahydrodipicolinate. 2,3,4,5-Tetrahydrodipicolinate + NADP+ + H2O <=> (2S,4S)-4-Hydroxy-2,3,4,5-tetrahydrodipicolinate + NADPH + H+ (R04199, EC 1.17.1.8). Catalysed by 4-hydroxy-tetrahydrodipicolinate reductase: dapB.
  Protoanemonin <=> cis-Acetylacrylate. Protoanemonin + H2O <=> cis-Acetylacrylate (R05510, EC 3.1.1.45). Catalysed by carboxymethylenebutenolidase: SMCB_1956.
  2-Hydroxy-2-hydropyrone-4,6-dicarboxylate <=> 2-Pyrone-4,6-dicarboxylate. 2-Hydroxy-2-hydropyrone-4,6-dicarboxylate + NAD+ <=> 2-Pyrone-4,6-dicarboxylate + NADH + H+ (R04278, EC 1.1.1.312). Catalysed by 2-hydroxy-4-carboxymuconate semialdehyde hemiacetal dehydrogenase: SMCB_0796.
  2-Pyrone-4,6-dicarboxylate <=> (1E)-4-Oxobut-1-ene-1,2,4-tricarboxylate. 2-Pyrone-4,6-dicarboxylate + H2O <=> (1E)-4-Oxobut-1-ene-1,2,4-tricarboxylate (R04277, EC 3.1.1.57). Catalysed by 2-pyrone-4,6-dicarboxylate lactonase: SMCB_0793.
  2-Hydroxy-2-hydropyrone-4,6-dicarboxylate <=> 2-Pyrone-4,6-dicarboxylate. 2-Hydroxy-2-hydropyrone-4,6-dicarboxylate + NADP+ <=> 2-Pyrone-4,6-dicarboxylate + NADPH + H+ (R04279, EC 1.1.1.312). Catalysed by 2-hydroxy-4-carboxymuconate semialdehyde hemiacetal dehydrogenase: SMCB_0796.
  2,3,4,5-Tetrahydrodipicolinate <=> N-Succinyl-2-L-amino-6-oxoheptanedioate. Succinyl-CoA + 2,3,4,5-Tetrahydrodipicolinate + H2O <=> CoA + N-Succinyl-2-L-amino-6-oxoheptanedioate (R04365, EC 2.3.1.117). Catalysed by 2,3,4,5-tetrahydropyridine-2,6-dicarboxylate N-succinyltransferase: dapD (SMCB_1426).
  N-Succinyl-LL-2,6-diaminoheptanedioate <=> N-Succinyl-2-L-amino-6-oxoheptanedioate. N-Succinyl-LL-2,6-diaminoheptanedioate + 2-Oxoglutarate <=> N-Succinyl-2-L-amino-6-oxoheptanedioate + L-Glutamate (R04475, EC 2.6.1.17). Catalysed by acetylornithine/N-succinyldiaminopimelate aminotransferase: SMCB_1512.
  4-Carboxy-4-hydroxy-2-oxoadipate <=> (1E,3E)-4-Hydroxybuta-1,3-diene-1,2,4-tricarboxylate. 4-Carboxy-4-hydroxy-2-oxoadipate <=> (1E)-4-Oxobut-1-ene-1,2,4-tricarboxylate + H2O (R04478, EC 4.2.1.83). Catalysed by 4-oxalmesaconate hydratase: SMCB_0791.
  cis-4-Carboxymethylenebut-2-en-4-olide <=> 2-Maleylacetate. cis-4-Carboxymethylenebut-2-en-4-olide + H2O <=> 2-Maleylacetate (R03893, EC 3.1.1.45). Catalysed by carboxymethylenebutenolidase: SMCB_1956.
  1,2-Dichloroethane <=> 2-Chloroethanol. 1,2-Dichloroethane + H2O <=> 2-Chloroethanol + Hydrochloric acid (R05284, EC 3.8.1.5). Catalysed by haloalkane dehalogenase: SMCB_1084.
  trans-1,3-Dichloropropene <=> trans-3-Chloro-2-propene-1-ol. trans-1,3-Dichloropropene + H2O <=> trans-3-Chloro-2-propene-1-ol + Hydrochloric acid (R05367, EC 3.8.1.5). Catalysed by haloalkane dehalogenase: SMCB_1084.
  trans-3-Chloro-2-propene-1-ol <=> trans-3-Chloroallyl aldehyde. trans-3-Chloro-2-propene-1-ol + NAD+ <=> trans-3-Chloroallyl aldehyde + NADH + H+ (R05233, EC 1.1.1.1). Catalysed by alcohol dehydrogenase: yiaY.
  cis-1,3-Dichloropropene <=> cis-3-Chloro-2-propene-1-ol. cis-1,3-Dichloropropene + H2O <=> cis-3-Chloro-2-propene-1-ol + Hydrochloric acid (R05368, EC 3.8.1.5). Catalysed by haloalkane dehalogenase: SMCB_1084.
  cis-3-Chloro-2-propene-1-ol <=> cis-3-Chloroallyl aldehyde. cis-3-Chloro-2-propene-1-ol + NAD+ <=> cis-3-Chloroallyl aldehyde + NADH + H+ (R05234, EC 1.1.1.1). Catalysed by alcohol dehydrogenase: yiaY.
  1,3,4,6-Tetrachloro-1,4-cyclohexadiene <=> 2,4,5-Trichloro-2,5-cyclohexadiene-1-ol. 1,3,4,6-Tetrachloro-1,4-cyclohexadiene + H2O <=> 2,4,5-Trichloro-2,5-cyclohexadiene-1-ol + Hydrochloric acid (R05369, EC 3.8.1.5). Catalysed by haloalkane dehalogenase: SMCB_1084.
  2,4,5-Trichloro-2,5-cyclohexadiene-1-ol <=> 2,5-Dichloro-2,5-cyclohexadiene-1,4-diol. 2,4,5-Trichloro-2,5-cyclohexadiene-1-ol + H2O <=> 2,5-Dichloro-2,5-cyclohexadiene-1,4-diol + Hydrochloric acid (R05370, EC 3.8.1.5). Catalysed by haloalkane dehalogenase: SMCB_1084.
  Benzoylacetyl-CoA <=> Benzoyl-CoA. Benzoylacetyl-CoA + CoA <=> Benzoyl-CoA + Acetyl-CoA (R05506, EC 2.3.1.16). Catalysed by acetyl-CoA acyltransferase: SMCB_1088, fadA.
  Phenylpropanoate <=> cis-3-(Carboxy-ethyl)-3,5-cyclo-hexadiene-1,2-diol. Phenylpropanoate + Oxygen + NADH + H+ <=> cis-3-(Carboxy-ethyl)-3,5-cyclo-hexadiene-1,2-diol + NAD+ (R06782, EC 1.14.12.19). Catalysed by 3-phenylpropionate/trans-cinnamate dioxygenase ferredoxin reductase component: SMCB_0826.
  Lactoyl-CoA <=> (S)-Lactate. Lactoyl-CoA + Acetate <=> (S)-Lactate + Acetyl-CoA (R05508, EC 2.8.3.1). Catalysed by propionate CoA-transferase: SMCB_0810.
  cis-2-Chloro-4-carboxymethylenebut-2-en-1,4-olide <=> 2-Chloromaleylacetate. cis-2-Chloro-4-carboxymethylenebut-2-en-1,4-olide + H2O <=> 2-Chloromaleylacetate (R05511, EC 3.1.1.45). Catalysed by carboxymethylenebutenolidase: SMCB_1956.
  trans-4-Carboxymethylenebut-2-en-4-olide <=> 2-Maleylacetate. trans-4-Carboxymethylenebut-2-en-4-olide + H2O <=> 2-Maleylacetate (R06838, EC 3.1.1.45). Catalysed by carboxymethylenebutenolidase: SMCB_1956.
  Ferulate <=> Feruloyl-CoA. Ferulate + CoA + ATP <=> Feruloyl-CoA + Products of ATP breakdown (R05744, EC 6.2.1.34). Catalysed by trans-feruloyl-CoA synthase: SMCB_0807.
  2,5-Dichloro-carboxymethylenebut-2-en-4-olide <=> 2,5-Dichloro-4-oxohex-2-enedioate. 2,5-Dichloro-carboxymethylenebut-2-en-4-olide + H2O <=> 2,5-Dichloro-4-oxohex-2-enedioate (R06835, EC 3.1.1.45). Catalysed by carboxymethylenebutenolidase: SMCB_1956.
  1-Hydroxymethylnaphthalene <=> 1-Naphthaldehyde. 1-Hydroxymethylnaphthalene + NAD+ <=> 1-Naphthaldehyde + NADH + H+ (R06917, EC 1.1.1.1). Catalysed by alcohol dehydrogenase: yiaY.
  (2-Naphthyl)methanol <=> 2-Naphthaldehyde. (2-Naphthyl)methanol + NAD+ <=> 2-Naphthaldehyde + NADH + H+ (R06927, EC 1.1.1.1). Catalysed by alcohol dehydrogenase: yiaY.
  2-Phenylacetamide <=> Phenylacetic acid. 2-Phenylacetamide + H2O <=> Phenylacetic acid + Ammonia (R02540, EC 3.5.1.4). Catalysed by amidase: SMCB_0979.
  beta-1,2,3,4,5,6-Hexachlorocyclohexane <=> beta-2,3,4,5,6-Pentachlorocyclohexanol. beta-1,2,3,4,5,6-Hexachlorocyclohexane + H2O <=> beta-2,3,4,5,6-Pentachlorocyclohexanol + Hydrochloric acid (R07669, EC 3.8.1.5). Catalysed by haloalkane dehalogenase: SMCB_1084.
  beta-2,3,4,5,6-Pentachlorocyclohexanol <=> beta-2,3,5,6-Tetrachloro-1,4-cyclohexanediol. beta-2,3,4,5,6-Pentachlorocyclohexanol + H2O <=> beta-2,3,5,6-Tetrachloro-1,4-cyclohexanediol + Hydrochloric acid (R07670, EC 3.8.1.5). Catalysed by haloalkane dehalogenase: SMCB_1084.
  Benzamide <=> Benzoate. Benzamide + H2O <=> Benzoate + Ammonia (R05590, EC 3.5.1.4). Catalysed by amidase: SMCB_0979.
  2,4-Diamino-6-nitrotoluene <=> 2,4-Diamino-6-hydroxylaminotoluene (R08034, EC 1.12.99.6). Catalysed by uptake hydrogenase small subunit: SMCB_2315; uptake hydrogenase large subunit: SMCB_2316.
  5-Fluoromuconolactone <=> 2-Maleylacetate. 5-Fluoromuconolactone + H2O <=> 2-Maleylacetate + Hydrofluoric acid (R08120, EC 3.1.1.45). Catalysed by carboxymethylenebutenolidase: SMCB_1956.
  4-Fluoromuconolactone <=> 2-Maleylacetate. 4-Fluoromuconolactone + H2O <=> 2-Maleylacetate + Hydrofluoric acid (R08121, EC 3.1.1.45). Catalysed by carboxymethylenebutenolidase: SMCB_1956.
  2,3,5-Trichlorodienelactone <=> 2,3,5-Trichloromaleylacetate. 2,3,5-Trichlorodienelactone + H2O <=> 2,3,5-Trichloromaleylacetate (R09136, EC 3.1.1.45). Catalysed by carboxymethylenebutenolidase: SMCB_1956.
  3-Chloro-2-methyldienelactone <=> 3-Chloro-2-methylmaleylacetate. 3-Chloro-2-methyldienelactone + H2O <=> 3-Chloro-2-methylmaleylacetate (R09220, EC 3.1.1.45). Catalysed by carboxymethylenebutenolidase: SMCB_1956.
  2-Chloro-5-methyl-cis-dienelactone <=> 2-Chloro-5-methylmaleylacetate. 2-Chloro-5-methyl-cis-dienelactone + H2O <=> 2-Chloro-5-methylmaleylacetate (R09222, EC 3.1.1.45). Catalysed by carboxymethylenebutenolidase: SMCB_1956.
  3-O-Methylgallate <=> 2-Pyrone-4,6-dicarboxylate. 3-O-Methylgallate + Oxygen <=> 2-Pyrone-4,6-dicarboxylate + Methanol (R04280, EC 1.13.11.8). Catalysed by protocatechuate 4,5-dioxygenase, alpha chain: SMCB_0794, SMCB_0831; protocatechuate 4,5-dioxygenase, beta chain: SMCB_0795, SMCB_0832.
  Gallate <=> (1E)-4-Oxobut-1-ene-1,2,4-tricarboxylate. Gallate + Oxygen <=> (1E)-4-Oxobut-1-ene-1,2,4-tricarboxylate (R09565, EC 1.13.11.8). Catalysed by protocatechuate 4,5-dioxygenase, alpha chain: SMCB_0794, SMCB_0831; protocatechuate 4,5-dioxygenase, beta chain: SMCB_0795, SMCB_0832.
  3-O-Methylgallate <=> 4-Carboxy-2-hydroxy-6-methoxy-6-oxohexa-2,4-dienoate. 3-O-Methylgallate + Oxygen <=> 4-Carboxy-2-hydroxy-6-methoxy-6-oxohexa-2,4-dienoate (R09272, EC 1.13.11.8). Catalysed by protocatechuate 4,5-dioxygenase, alpha chain: SMCB_0794, SMCB_0831; protocatechuate 4,5-dioxygenase, beta chain: SMCB_0795, SMCB_0832.
  3,24-Dioxocholest-4-en-26-oyl-CoA <=> 3-Oxochol-4-en-24-oyl-CoA. 3,24-Dioxocholest-4-en-26-oyl-CoA + CoA <=> 3-Oxochol-4-en-24-oyl-CoA + Propanoyl-CoA (R13467, EC 2.3.1.16). Catalysed by acetyl-CoA acyltransferase: SMCB_1088, fadA.
  3,22-Dioxochol-4-en-24-oyl-CoA <=> 3-Oxopregnene-20-carboxyl-CoA. 3,22-Dioxochol-4-en-24-oyl-CoA + CoA <=> 3-Oxopregnene-20-carboxyl-CoA + Acetyl-CoA (R13471, EC 2.3.1.16). Catalysed by acetyl-CoA acyltransferase: SMCB_1088, fadA.
  3-[(3aS,4S,5R,7aS)-5-Hydroxy-7a-methyl-1-oxooctahydro-1H-inden-4-yl]-3-oxopropanoyl-CoA <=> (3aS,4S,5R,7aS)-5-Hydroxy-7a-methyl-1-oxooctahydro-1H-indene-4-carboxyl-CoA + Acetyl-CoA. 3-[(3aS,4S,5R,7aS)-5-Hydroxy-7a-methyl-1-oxooctahydro-1H-inden-4-yl]-3-oxopropanoyl-CoA + CoA <=> (3aS,4S,5R,7aS)-5-Hydroxy-7a-methyl-1-oxooctahydro-1H-indene-4-carboxyl-CoA + Acetyl-CoA (R13479, EC 2.3.1.16). Catalysed by acetyl-CoA acyltransferase: SMCB_1088, fadA.
  9-Carboxy-6-methyl-3,7-dioxononanoyl-CoA <=> 7-Carboxy-4-methyl-5-oxoheptanoyl-CoA. 9-Carboxy-6-methyl-3,7-dioxononanoyl-CoA + CoA <=> 7-Carboxy-4-methyl-5-oxoheptanoyl-CoA + Acetyl-CoA (R13483, EC 2.3.1.16). Catalysed by acetyl-CoA acyltransferase: SMCB_1088, fadA.

## Other genes on the map
  SMCB_1033: fucose dissimilation pathway protein FucU [K02431; EC 5.1.3.29]
  fdx (SMCB_0433): ferredoxin [K04755]
  SMCB_0827: ferredoxin [K04755]

This pathway is Microbial metabolism in diverse environments - Serpentinimonas maccroryi.
KEGG pathway cbab01120

## Modules complete in this genome
  Pentose phosphate pathway, non-oxidative phase, fructose-6P => ribose-5P (M00007)
  Entner-Doudoroff pathway, glucose-6P => glyceraldehyde-3P + pyruvate (M00008)
  Assimilatory nitrate reduction, nitrate => ammonia (M00531)
  Phosphate acetyltransferase-acetate kinase pathway, acetyl-CoA => acetate (M00579)
  CAM (Crassulacean acid metabolism), dark (M00168)
  Reductive pentose phosphate cycle (Calvin cycle) (M00165)
  CAM (Crassulacean acid metabolism), light (M00169)
  Sulfide oxidation, sulfide => sulfur (M00985)
